One subsystem of SRR9220644.asm1 (Gibbons-Lab/2021_microbiome_course_data), a genome-scale metabolic model of an organism or community that the file does not name: 4 reactions and 3 genes.
The model file names no subsystems; reactions are grouped by the subsystem or pathway that their identifiers have in BiGG, VMH, KEGG or MetaCyc, so a group may be only a fragment of its pathway.

- L-Malate + NAD+ => CO2 + NADH + Pyruvate in the cytosol. Malic enzyme (NAD) (EC 1.1.1.38, 1.1.1.39), encoded by k141_167_78.
- L-Malate + NADP+ => CO2 + NADPH + Pyruvate in the cytosol. Malic enzyme (NADP) (EC 1.1.1.40), encoded by k141_145_7 or k141_167_78.
- H2O + Diphosphate => H+ + 2 Phosphate in the cytosol. Inorganic diphosphatase (EC 3.6.1.1), encoded by k141_155_35.
- H2O + Inorganic triphosphate => H+ + Phosphate + Diphosphate in the cytosol. Inorganic triphosphatase (EC 3.6.1.25), encoded by k141_155_35.

Subsystem: Anaplerotic Reactions